Pathway: Carbon metabolism - Naumovozyma castellii
KEGG pathway ncs01200
Organism: Naumovozyma castellii (Eukaryotes > Fungi > Ascomycetes > Saccharomycetes)
The steps and any description are KEGG's general ones. This genome's genes are matched to them by orthology.
Class: Pathway map

[Pentose phosphate pathway (Pentose phosphate cycle) (module M00004, complete in this genome)]
(1) beta-D-Glucose 6-phosphate => D-Glucono-1,5-lactone 6-phosphate. beta-D-Glucose 6-phosphate + NADP+ <=> D-Glucono-1,5-lactone 6-phosphate + NADPH + H+ (R02736, EC 1.1.1.363, 1.1.1.49). Catalysed by glucose-6-phosphate 1-dehydrogenase: NCAS0A00860 (NCAS_0A00860), NCAS0F00130 (NCAS_0F00130), NCAS0H03590 (NCAS_0H03590). Alternatively: beta-D-Glucose 6-phosphate + NAD+ <=> D-Glucono-1,5-lactone 6-phosphate + NADH + H+ (R10907, EC 1.1.1.363). Catalysed by glucose-6-phosphate 1-dehydrogenase: NCAS0A00860, NCAS0F00130, NCAS0H03590.
(2) D-Glucono-1,5-lactone 6-phosphate => 6-Phospho-D-gluconate. D-Glucono-1,5-lactone 6-phosphate + H2O <=> 6-Phospho-D-gluconate (R02035, EC 3.1.1.31). Catalysed by 6-phosphogluconolactonase: NCAS0A05410 (NCAS_0A05410), NCAS0D01430 (NCAS_0D01430), NCAS0D04620 (NCAS_0D04620), NCAS0E03860 (NCAS_0E03860).
(3) 6-Phospho-D-gluconate => D-Ribulose 5-phosphate. 6-Phospho-D-gluconate + NADP+ <=> D-Ribulose 5-phosphate + CO2 + NADPH + H+ (R01528, EC 1.1.1.44). Catalysed by 6-phosphogluconate dehydrogenase: NCAS0F02030 (NCAS_0F02030). Alternatively: 6-Phospho-D-gluconate + NAD+ <=> D-Ribulose 5-phosphate + CO2 + NADH + H+ (R10221, EC 1.1.1.343). Catalysed by 6-phosphogluconate dehydrogenase: NCAS0F02030.
(4) D-Ribulose 5-phosphate <=> D-Xylulose 5-phosphate (R01529, EC 5.1.3.1). Catalysed by ribulose-phosphate 3-epimerase: NCAS0A09680 (NCAS_0A09680).
(5) From the product of step 3: D-Ribulose 5-phosphate <=> D-Ribose 5-phosphate. D-Ribose 5-phosphate <=> D-Ribulose 5-phosphate (R01056, EC 5.3.1.6). Catalysed by ribose 5-phosphate isomerase A: NCAS0B06770 (NCAS_0B06770).
(6) D-Ribose 5-phosphate + D-Xylulose 5-phosphate <=> Sedoheptulose 7-phosphate + D-Glyceraldehyde 3-phosphate. Sedoheptulose 7-phosphate + D-Glyceraldehyde 3-phosphate <=> D-Ribose 5-phosphate + D-Xylulose 5-phosphate (R01641, EC 2.2.1.1). Catalysed by transketolase: NCAS0A11230 (NCAS_0A11230), NCAS0I01030 (NCAS_0I01030).
(7) Sedoheptulose 7-phosphate + D-Glyceraldehyde 3-phosphate <=> D-Erythrose 4-phosphate + D-Fructose 6-phosphate (R08575, EC 2.2.1.2). Catalysed by transaldolase: NCAS0A02150 (NCAS_0A02150), NCAS0J01140 (NCAS_0J01140).
(8) D-Erythrose 4-phosphate + D-Xylulose 5-phosphate <=> D-Fructose 6-phosphate + D-Glyceraldehyde 3-phosphate. D-Fructose 6-phosphate + D-Glyceraldehyde 3-phosphate <=> D-Erythrose 4-phosphate + D-Xylulose 5-phosphate (R01067, EC 2.2.1.1). Catalysed by transketolase: NCAS0A11230, NCAS0I01030.
(9) D-Fructose 6-phosphate <=> alpha-D-Glucose 6-phosphate. alpha-D-Glucose 6-phosphate <=> D-Fructose 6-phosphate (R13199, EC 5.3.1.9). Catalysed by glucose-6-phosphate isomerase: NCAS0B02180 (NCAS_0B02180).
(10) alpha-D-Glucose 6-phosphate <=> beta-D-Glucose 6-phosphate (R02739, EC 5.3.1.9). Catalysed by glucose-6-phosphate isomerase: NCAS0B02180.

[Glycolysis (Embden-Meyerhof pathway), glucose => pyruvate (module M00001, complete in this genome)]
(1) alpha-D-Glucose => alpha-D-Glucose 6-phosphate. ATP + alpha-D-Glucose <=> ADP + alpha-D-Glucose 6-phosphate (R01786, EC 2.7.1.1). Catalysed by hexokinase: NCAS0A00340 (NCAS_0A00340), NCAS0B08930 (NCAS_0B08930), NCAS0E00180 (NCAS_0E00180), NCAS0F04080 (NCAS_0F04080).
(2) alpha-D-Glucose 6-phosphate <=> D-Fructose 6-phosphate. Reaction R13199 (NCAS0B02180), as in step 9 of module M00004.
(3) D-Fructose 6-phosphate => D-Fructose 1,6-bisphosphate. ATP + D-Fructose 6-phosphate <=> ADP + D-Fructose 1,6-bisphosphate (R00756, EC 2.7.1.11). Catalysed by 6-phosphofructokinase 1: NCAS0D04360 (NCAS_0D04360), NCAS0F00490 (NCAS_0F00490).
(4) D-Fructose 1,6-bisphosphate <=> Glycerone phosphate + D-Glyceraldehyde 3-phosphate (R01068, EC 4.1.2.13). Catalysed by fructose-bisphosphate aldolase, class II: NCAS0H02920 (NCAS_0H02920).
(5) Glycerone phosphate <=> D-Glyceraldehyde 3-phosphate. D-Glyceraldehyde 3-phosphate <=> Glycerone phosphate (R01015, EC 5.3.1.1). Catalysed by triosephosphate isomerase (TIM): NCAS0A10740 (NCAS_0A10740).
(6) D-Glyceraldehyde 3-phosphate <=> 3-Phospho-D-glyceroyl phosphate. D-Glyceraldehyde 3-phosphate + Orthophosphate + NAD+ <=> 3-Phospho-D-glyceroyl phosphate + NADH + H+ (R01061, EC 1.2.1.12). Catalysed by glyceraldehyde 3-phosphate dehydrogenase (phosphorylating): NCAS0A07140 (NCAS_0A07140), NCAS0A10810 (NCAS_0A10810), NCAS0D01840 (NCAS_0D01840), NCAS0F04110 (NCAS_0F04110).
(7) 3-Phospho-D-glyceroyl phosphate <=> 3-Phospho-D-glycerate. ATP + 3-Phospho-D-glycerate <=> ADP + 3-Phospho-D-glyceroyl phosphate (R01512, EC 2.7.2.3). Catalysed by phosphoglycerate kinase: NCAS0A08560 (NCAS_0A08560), NCAS0G03180 (NCAS_0G03180).
(8) 3-Phospho-D-glycerate <=> 2-Phospho-D-glycerate. 2-Phospho-D-glycerate <=> 3-Phospho-D-glycerate (R01518, EC 5.4.2.11). Catalysed by 2,3-bisphosphoglycerate-dependent phosphoglycerate mutase: NCAS0C03650 (NCAS_0C03650), NCAS0F02370 (NCAS_0F02370).
(9) 2-Phospho-D-glycerate <=> Phosphoenolpyruvate. 2-Phospho-D-glycerate <=> Phosphoenolpyruvate + H2O (R00658, EC 4.2.1.11). Catalysed by enolase 1/2/3: NCAS0C05630 (NCAS_0C05630), NCAS0D01320 (NCAS_0D01320).
(10) Phosphoenolpyruvate => Pyruvate. ATP + Pyruvate <=> ADP + Phosphoenolpyruvate (R00200, EC 2.7.1.40). Catalysed by pyruvate kinase: NCAS0A07590 (NCAS_0A07590), NCAS0E02380 (NCAS_0E02380).

[Citrate cycle (TCA cycle, Krebs cycle) (module M00009, complete in this genome)]
(1) Acetyl-CoA + Oxaloacetate <=> Citrate. Citrate + CoA <=> Acetyl-CoA + H2O + Oxaloacetate (R00351, EC 2.3.3.1). Catalysed by citrate synthase: NCAS0B04750 (NCAS_0B04750), NCAS0C05050 (NCAS_0C05050).
(2) Citrate => Isocitrate. Citrate <=> cis-Aconitate + H2O (R01325, EC 4.2.1.3). Catalysed by aconitate hydratase: NCAS0A05920 (NCAS_0A05920). Then: Isocitrate <=> cis-Aconitate + H2O (R01900, EC 4.2.1.3). Catalysed by aconitate hydratase: NCAS0A05920. Alternatively: Citrate <=> Isocitrate (R01324, EC 4.2.1.3). Catalysed by aconitate hydratase: NCAS0A05920.
(3) Isocitrate => 2-Oxoglutarate. Isocitrate + NADP+ <=> Oxalosuccinate + NADPH + H+ (R01899, EC 1.1.1.42). Catalysed by isocitrate dehydrogenase: NCAS0A02510 (NCAS_0A02510), NCAS0A08720 (NCAS_0A08720), NCAS0G03620 (NCAS_0G03620). Then: Oxalosuccinate <=> 2-Oxoglutarate + CO2 (R00268, EC 1.1.1.42). Catalysed by isocitrate dehydrogenase: NCAS0A02510, NCAS0A08720, NCAS0G03620. Alternatively: Isocitrate + NADP+ <=> 2-Oxoglutarate + CO2 + NADPH + H+ (R00267, EC 1.1.1.42). Catalysed by isocitrate dehydrogenase: NCAS0A02510, NCAS0A08720, NCAS0G03620. Alternatively: Isocitrate + NAD+ <=> 2-Oxoglutarate + CO2 + NADH + H+ (R00709, EC 1.1.1.41). Catalysed by isocitrate dehydrogenase (NAD+): NCAS0B06290 (NCAS_0B06290), NCAS0H02250 (NCAS_0H02250).
(4) 2-Oxoglutarate + Enzyme N6-(lipoyl)lysine => [Dihydrolipoyllysine-residue succinyltransferase] S-succinyldihydrolipoyllysine. 2-Oxoglutarate + Thiamin diphosphate <=> 3-Carboxy-1-hydroxypropyl-ThPP + CO2 (R00621, EC 1.2.4.2). Catalysed by 2-oxoglutarate dehydrogenase E1 component: NCAS0B06520 (NCAS_0B06520). Then: 3-Carboxy-1-hydroxypropyl-ThPP + Enzyme N6-(lipoyl)lysine <=> [Dihydrolipoyllysine-residue succinyltransferase] S-succinyldihydrolipoyllysine + Thiamin diphosphate (R03316, EC 1.2.4.2). Catalysed by 2-oxoglutarate dehydrogenase E1 component: NCAS0B06520. Alternatively: 2-Oxoglutarate + Enzyme N6-(lipoyl)lysine <=> [Dihydrolipoyllysine-residue succinyltransferase] S-succinyldihydrolipoyllysine + CO2 (R01700, EC 1.2.4.2). Catalysed by 2-oxoglutarate dehydrogenase E1 component: NCAS0B06520.
(5) [Dihydrolipoyllysine-residue succinyltransferase] S-succinyldihydrolipoyllysine => Succinyl-CoA + Enzyme N6-(dihydrolipoyl)lysine. Succinyl-CoA + Enzyme N6-(dihydrolipoyl)lysine <=> CoA + [Dihydrolipoyllysine-residue succinyltransferase] S-succinyldihydrolipoyllysine (R02570, EC 2.3.1.61). Catalysed by 2-oxoglutarate dehydrogenase E2 component (dihydrolipoamide succinyltransferase): NCAS0B03620 (NCAS_0B03620).
(6) Enzyme N6-(dihydrolipoyl)lysine => Enzyme N6-(lipoyl)lysine. Enzyme N6-(dihydrolipoyl)lysine + NAD+ <=> Enzyme N6-(lipoyl)lysine + NADH + H+ (R07618, EC 1.8.1.4). Catalysed by dihydrolipoyl dehydrogenase: NCAS0J00500 (NCAS_0J00500).
(7) Succinyl-CoA <=> Succinate. GTP + Succinate + CoA <=> GDP + Orthophosphate + Succinyl-CoA (R00432, EC 6.2.1.4). Catalysed by succinyl-CoA synthetase alpha subunit: NCAS0H02300 (NCAS_0H02300); succinyl-CoA synthetase beta subunit: NCAS0E03800 (NCAS_0E03800). Alternatively: ITP + Succinate + CoA <=> IDP + Orthophosphate + Succinyl-CoA (R00727, EC 6.2.1.4). Catalysed by succinyl-CoA synthetase alpha subunit: NCAS0H02300; succinyl-CoA synthetase beta subunit: NCAS0E03800.
(8) Succinate <=> Fumarate. Quinone + Succinate <=> Hydroquinone + Fumarate (R02164, EC 1.3.5.1). Catalysed by succinate dehydrogenase (ubiquinone) flavoprotein subunit: NCAS0F02320 (NCAS_0F02320); succinate dehydrogenase (ubiquinone) iron-sulfur subunit: NCAS0A02980 (NCAS_0A02980), NCAS0C05870 (NCAS_0C05870); succinate dehydrogenase (ubiquinone) cytochrome b560 subunit: NCAS0A04200 (NCAS_0A04200); succinate dehydrogenase (ubiquinone) membrane anchor subunit: NCAS0B03140 (NCAS_0B03140).
(9) Fumarate <=> (S)-Malate. (S)-Malate <=> Fumarate + H2O (R01082, EC 4.2.1.2). Catalysed by fumarate hydratase, class II: NCAS0D02620 (NCAS_0D02620).
(10) (S)-Malate <=> Oxaloacetate. (S)-Malate + NAD+ <=> Oxaloacetate + NADH + H+ (R00342, EC 1.1.1.37). Catalysed by malate dehydrogenase: NCAS0A04020 (NCAS_0A04020), NCAS0C04560 (NCAS_0C04560), NCAS0H03320 (NCAS_0H03320).

[Glyoxylate cycle (module M00012, complete in this genome)]
(1) Acetyl-CoA + Oxaloacetate <=> Citrate. Reaction R00351 (NCAS0B04750, NCAS0C05050), as in step 1 of module M00009.
(2) Citrate => cis-Aconitate. Reaction R01325 (NCAS0A05920), as in step 2 of module M00009.
(3) cis-Aconitate => Isocitrate. Reaction R01900 (NCAS0A05920), as in step 2 of module M00009.
(4) Isocitrate => Glyoxylate. Isocitrate <=> Succinate + Glyoxylate (R00479, EC 4.1.3.1). Catalysed by isocitrate/methylisocitrate lyase: NCAS0A03640 (NCAS_0A03640), NCAS0E03310 (NCAS_0E03310).
(5) Acetyl-CoA + Glyoxylate <=> (S)-Malate. (S)-Malate + CoA <=> Acetyl-CoA + H2O + Glyoxylate (R00472, EC 2.3.3.9). Catalysed by malate synthase: NCAS0D04890 (NCAS_0D04890), NCAS0G02510 (NCAS_0G02510).
(6) (S)-Malate <=> Oxaloacetate. Reaction R00342 (NCAS0A04020, NCAS0C04560, NCAS0H03320), as in step 10 of module M00009.

[Glycine cleavage system (module M00621, complete in this genome)]
(1) Glycine + Lipoylprotein <=> [Protein]-S8-aminomethyldihydrolipoyllysine + CO2 (R03425, EC 1.4.4.2). Catalysed by glycine cleavage system P protein (glycine dehydrogenase): NCAS0D03830 (NCAS_0D03830).
(2) [Protein]-S8-aminomethyldihydrolipoyllysine + Tetrahydrofolate <=> Dihydrolipoylprotein + 5,10-Methylenetetrahydrofolate + Ammonia (R04125, EC 2.1.2.10). Catalysed by glycine cleavage system T protein (aminomethyltransferase): NCAS0A10410 (NCAS_0A10410).
(3) Dihydrolipoylprotein => Lipoylprotein. Dihydrolipoylprotein + NAD+ <=> Lipoylprotein + NADH + H+ (R03815, EC 1.8.1.4). Catalysed by dihydrolipoyl dehydrogenase: NCAS0J00500.
(4) From the substrate of step 2: Glycine + Tetrahydrofolate => Ammonia + 5,10-Methylenetetrahydrofolate. Glycine + Tetrahydrofolate + NAD+ <=> 5,10-Methylenetetrahydrofolate + Ammonia + CO2 + NADH + H+ (R01221, EC 1.4.1.27). Catalysed by glycine cleavage system P protein (glycine dehydrogenase): NCAS0D03830; dihydrolipoyl dehydrogenase: NCAS0J00500; glycine cleavage system T protein (aminomethyltransferase): NCAS0A10410; glycine cleavage system H protein: NCAS0A07530 (NCAS_0A07530).

[Serine biosynthesis, glycerate-3P => serine (module M00020, complete in this genome)]
(1) 3-Phospho-D-glycerate => 3-Phosphonooxypyruvate. 3-Phospho-D-glycerate + NAD+ <=> 3-Phosphonooxypyruvate + NADH + H+ (R01513, EC 1.1.1.95). Catalysed by D-3-phosphoglycerate dehydrogenase / 2-oxoglutarate reductase: NCAS0A13680 (NCAS_0A13680), NCAS0E03480 (NCAS_0E03480).
(2) 3-Phosphonooxypyruvate => O-Phospho-L-serine. O-Phospho-L-serine + 2-Oxoglutarate <=> 3-Phosphonooxypyruvate + L-Glutamate (R04173, EC 2.6.1.52). Catalysed by phosphoserine aminotransferase: NCAS0F00420 (NCAS_0F00420).
(3) O-Phospho-L-serine => L-Serine. O-Phospho-L-serine + H2O <=> L-Serine + Orthophosphate (R00582, EC 3.1.3.3). Catalysed by phosphoserine phosphatase: NCAS0A07340 (NCAS_0A07340).

[Reductive pentose phosphate cycle (Calvin cycle) (module M00165, partly present)]
(1) CO2 + D-Ribulose 1,5-bisphosphate => 3-Phospho-D-glycerate. Reaction R00024. No gene is listed for this step.
(2) 3-Phospho-D-glycerate <=> 3-Phospho-D-glyceroyl phosphate. Reaction R01512 (NCAS0A08560, NCAS0G03180), as in step 7 of module M00001.
(3) 3-Phospho-D-glyceroyl phosphate <=> D-Glyceraldehyde 3-phosphate. Reaction R01061 (NCAS0A07140, NCAS0A10810, NCAS0D01840, NCAS0F04110), as in step 6 of module M00001.
(4) D-Glyceraldehyde 3-phosphate <=> Glycerone phosphate. Reaction R01015 (NCAS0A10740), as in step 5 of module M00001.
(5) D-Glyceraldehyde 3-phosphate + Glycerone phosphate <=> D-Fructose 1,6-bisphosphate. Reaction R01068 (NCAS0H02920), as in step 4 of module M00001.
(6) D-Fructose 1,6-bisphosphate => D-Fructose 6-phosphate. D-Fructose 1,6-bisphosphate + H2O <=> D-Fructose 6-phosphate + Orthophosphate (R00762, EC 3.1.3.11). Catalysed by fructose-1,6-bisphosphatase I: NCAS0J01330 (NCAS_0J01330).
(7) D-Fructose 6-phosphate + D-Glyceraldehyde 3-phosphate <=> D-Erythrose 4-phosphate + D-Xylulose 5-phosphate. Reaction R01067 (NCAS0A11230, NCAS0I01030), as in step 8 of module M00004.
(8) D-Erythrose 4-phosphate + Glycerone phosphate => Sedoheptulose 1,7-bisphosphate. Sedoheptulose 1,7-bisphosphate <=> Glycerone phosphate + D-Erythrose 4-phosphate (R01829, EC 4.1.2.13). Catalysed by fructose-bisphosphate aldolase, class II: NCAS0H02920.
(9) From the product of step 7: D-Erythrose 4-phosphate + D-Fructose 6-phosphate <=> Sedoheptulose 7-phosphate + D-Glyceraldehyde 3-phosphate. Reaction R08575 (NCAS0A02150, NCAS0J01140), as in step 7 of module M00004.
(10) From the product of step 8: Sedoheptulose 1,7-bisphosphate => Sedoheptulose 7-phosphate. Reaction R01845. No gene is listed for this step.
(11) Sedoheptulose 7-phosphate + D-Glyceraldehyde 3-phosphate <=> D-Ribose 5-phosphate + D-Xylulose 5-phosphate. Reaction R01641 (NCAS0A11230, NCAS0I01030), as in step 6 of module M00004.
(12) D-Ribose 5-phosphate <=> D-Ribulose 5-phosphate. Reaction R01056 (NCAS0B06770), as in step 5 of module M00004.
(13) From the product of step 11: D-Xylulose 5-phosphate <=> D-Ribulose 5-phosphate. Reaction R01529 (NCAS0A09680), as in step 4 of module M00004.
(14) D-Ribulose 5-phosphate => D-Ribulose 1,5-bisphosphate. Reaction R01523. No gene is listed for this step.

[Photorespiration (module M00532, partly present)]
(1) D-Ribulose 1,5-bisphosphate => 2-Phosphoglycolate + 3-Phospho-D-glycerate. Reaction R03140. No gene is listed for this step.
(2) 2-Phosphoglycolate => Glycolate. Reaction R01334. No gene is listed for this step.
(3) Glycolate + Oxygen => Glyoxylate + Hydrogen peroxide. Reaction R00475. No gene is listed for this step.
(4) Hydrogen peroxide => Oxygen. 2 Hydrogen peroxide <=> Oxygen + 2 H2O (R00009, EC 1.11.1.6). Catalysed by catalase: NCAS0B02460 (NCAS_0B02460), NCAS0E01190 (NCAS_0E01190).
(5) From the product of step 3: Glyoxylate + L-Glutamate => 2-Oxoglutarate + Glycine. Glycine + 2-Oxoglutarate <=> Glyoxylate + L-Glutamate (R00372, EC 2.6.1.44). Catalysed by alanine-glyoxylate transaminase / serine-glyoxylate transaminase / serine-pyruvate transaminase: NCAS0C03790 (NCAS_0C03790).
- Alternative to step 5: Glyoxylate => Glycine. L-Alanine + Glyoxylate <=> Pyruvate + Glycine (R00369, EC 2.6.1.44). Catalysed by alanine-glyoxylate transaminase / serine-glyoxylate transaminase / serine-pyruvate transaminase: NCAS0C03790.
(6) Glycine => L-Serine. 5,10-Methylenetetrahydrofolate + Glycine + H2O <=> Tetrahydrofolate + L-Serine (R00945, EC 2.1.2.1). Catalysed by glycine hydroxymethyltransferase: NCAS0B07350 (NCAS_0B07350), NCAS0C03800 (NCAS_0C03800).
(7) L-Serine + Glyoxylate <=> Hydroxypyruvate + Glycine (R00588, EC 2.6.1.45). Catalysed by alanine-glyoxylate transaminase / serine-glyoxylate transaminase / serine-pyruvate transaminase: NCAS0C03790.
(8) Hydroxypyruvate => D-Glycerate. Reaction R01388 or R01392. No gene is listed for this step.
(9) D-Glycerate => 3-Phospho-D-glycerate. ATP + D-Glycerate <=> ADP + 3-Phospho-D-glycerate (R01514, EC 2.7.1.31). Catalysed by D-glycerate 3-kinase: NCAS0A07300 (NCAS_0A07300).
(10) From the product of step 7: Glycine => Ammonia. Reaction R01221 (NCAS0D03830, NCAS0J00500, NCAS0A10410, NCAS0A07530), as in step 4 of module M00621.

[C4-dicarboxylic acid cycle, NAD - malic enzyme type (module M00171, partly present)]
(1) Phosphoenolpyruvate => Oxaloacetate. Reaction R00345. No gene is listed for this step.
(2) Oxaloacetate <=> L-Aspartate. L-Aspartate + 2-Oxoglutarate <=> Oxaloacetate + L-Glutamate (R00355, EC 2.6.1.1). Catalysed by aspartate aminotransferase, cytoplasmic: NCAS0A04170 (NCAS_0A04170); aspartate aminotransferase, mitochondrial: NCAS0A05730 (NCAS_0A05730).
(3) L-Aspartate <=> Oxaloacetate. Reaction R00355 (NCAS0A04170, NCAS0A05730), as in step 2 of module M00171.
(4) Oxaloacetate <=> (S)-Malate. Reaction R00342 (NCAS0A04020, NCAS0C04560, NCAS0H03320), as in step 10 of module M00009.
(5) (S)-Malate <=> Pyruvate. (S)-Malate + NAD+ <=> Pyruvate + CO2 + NADH + H+ (R00214, EC 1.1.1.38). Catalysed by malate dehydrogenase (oxaloacetate-decarboxylating): NCAS0A04810 (NCAS_0A04810).
(6) Pyruvate <=> L-Alanine. L-Alanine + 2-Oxoglutarate <=> Pyruvate + L-Glutamate (R00258, EC 2.6.1.2). Catalysed by alanine transaminase: NCAS0B03840 (NCAS_0B03840), NCAS0B05020 (NCAS_0B05020).
(7) L-Alanine <=> Pyruvate. Reaction R00258 (NCAS0B03840, NCAS0B05020), as in step 6 of module M00171.
(8) Pyruvate => Phosphoenolpyruvate. Reaction R00206. No gene is listed for this step.

[Malonate semialdehyde pathway, propanoyl-CoA => acetyl-CoA (module M00013, partly present)]
(1) Propanoyl-CoA => Propenoyl-CoA. Propanoyl-CoA + Oxygen <=> Propenoyl-CoA + Hydrogen peroxide (R12356, EC 1.3.3.6). Catalysed by acyl-CoA oxidase: NCAS0E00630 (NCAS_0E00630).
(2) Propenoyl-CoA => 3-Hydroxypropionyl-CoA. 3-Hydroxypropionyl-CoA <=> Propenoyl-CoA + H2O (R03045, EC 4.2.1.-). Catalysed by multifunctional beta-oxidation protein: NCAS0A04880 (NCAS_0A04880).
(3) 3-Hydroxypropionyl-CoA => 3-Hydroxypropanoate. 3-Hydroxypropanoate + CoA <=> 3-Hydroxypropionyl-CoA + H2O (R03158, EC 3.1.2.4). Catalysed by 3-hydroxyisobutyryl-CoA hydrolase: NCAS0A10580 (NCAS_0A10580).
(4) 3-Hydroxypropanoate => 3-Oxopropanoate. Reaction R01608. No gene is listed for this step.
(5) 3-Oxopropanoate => Acetyl-CoA. Reaction R00705 or R00706. No gene is listed for this step.

[Further reactions]
- Acetoacetyl-CoA <=> Acetyl-CoA. 2 Acetyl-CoA <=> CoA + Acetoacetyl-CoA (R00238, EC 2.3.1.9). Catalysed by acetyl-CoA C-acetyltransferase: NCAS0C02500 (NCAS_0C02500).
- Pyruvate => Oxaloacetate. ATP + Pyruvate + HCO3- <=> ADP + Orthophosphate + Oxaloacetate (R00344, EC 6.4.1.1). Catalysed by pyruvate carboxylase: NCAS0D03180 (NCAS_0D03180), NCAS0H01470 (NCAS_0H01470).
- Acetate => Acetyl-CoA. ATP + Acetate + CoA <=> AMP + Diphosphate + Acetyl-CoA (R00235, EC 6.2.1.1). Catalysed by acetyl-CoA synthetase: NCAS0A07630 (NCAS_0A07630), NCAS0B03240 (NCAS_0B03240), NCAS0C03040 (NCAS_0C03040).
- Glycerone => Glycerone phosphate. ATP + Glycerone <=> ADP + Glycerone phosphate (R01011, EC 2.7.1.29). Catalysed by triose/dihydroxyacetone kinase / FAD-AMP lyase (cyclizing): NCAS0A06130 (NCAS_0A06130).
- Oxaloacetate => Phosphoenolpyruvate. ATP + Oxaloacetate <=> ADP + Phosphoenolpyruvate + CO2 (R00341, EC 4.1.1.49). Catalysed by phosphoenolpyruvate carboxykinase (ATP): NCAS0A03160 (NCAS_0A03160).
- O-Acetyl-L-serine + Hydrogen sulfide => L-Cysteine. O-Acetyl-L-serine + Hydrogen sulfide <=> L-Cysteine + Acetate (R00897, EC 2.5.1.47). Catalysed by cysteine synthase: NCAS0A05220 (NCAS_0A05220); O-acetylhomoserine/O-acetylserine sulfhydrylase: NCAS0A05810 (NCAS_0A05810).
- D-Ribose 5-phosphate <=> 5-Phospho-alpha-D-ribose 1-diphosphate. ATP + D-Ribose 5-phosphate <=> AMP + 5-Phospho-alpha-D-ribose 1-diphosphate (R01049, EC 2.7.6.1). Catalysed by ribose-phosphate pyrophosphokinase: NCAS0A02620 (NCAS_0A02620), NCAS0A12560 (NCAS_0A12560), NCAS0A14380 (NCAS_0A14380), NCAS0C03590 (NCAS_0C03590).
- 2-Methylcitrate => (Z)-But-2-ene-1,2,3-tricarboxylate. 2-Methylcitrate <=> (Z)-But-2-ene-1,2,3-tricarboxylate + H2O (R04424, EC 4.2.1.79). Catalysed by 2-methylcitrate dehydratase: NCAS0B04690 (NCAS_0B04690).
- Pyruvate => Acetyl-CoA. Pyruvate + CoA + NAD+ <=> Acetyl-CoA + CO2 + NADH + H+ (R00209, EC 1.2.1.104). Catalysed by pyruvate dehydrogenase E1 component subunit alpha: NCAS0B04930 (NCAS_0B04930); pyruvate dehydrogenase E1 component subunit beta: NCAS0H01420 (NCAS_0H01420); dihydrolipoyl dehydrogenase: NCAS0J00500; pyruvate dehydrogenase E2 component (dihydrolipoyllysine-residue acetyltransferase): NCAS0G02900 (NCAS_0G02900).
- Butanoyl-CoA => Crotonoyl-CoA. Butanoyl-CoA + FAD <=> FADH2 + Crotonoyl-CoA (R01175, EC 1.3.3.6). Catalysed by acyl-CoA oxidase: NCAS0E00630.
- 2-Oxoglutarate => Succinyl-CoA. 2-Oxoglutarate + CoA + NAD+ <=> Succinyl-CoA + CO2 + NADH + H+ (R08549, EC 1.2.1.105). Catalysed by 2-oxoglutarate dehydrogenase E1 component: NCAS0B06520; dihydrolipoyl dehydrogenase: NCAS0J00500; 2-oxoglutarate dehydrogenase E2 component (dihydrolipoamide succinyltransferase): NCAS0B03620.
- alpha-D-Glucose 6-phosphate <=> beta-D-Fructose 6-phosphate (R02740, EC 5.3.1.9). Catalysed by glucose-6-phosphate isomerase: NCAS0B02180.
- L-Serine => Ammonia + Pyruvate. L-Serine <=> Pyruvate + Ammonia (R00220, EC 4.3.1.17, 4.3.1.19). Catalysed by threonine dehydratase: NCAS0A14230 (NCAS_0A14230); L-serine/L-threonine ammonia-lyase: NCAS0A15330 (NCAS_0A15330), NCAS0B09130 (NCAS_0B09130).
- D-Gluconic acid => 6-Phospho-D-gluconate. ATP + D-Gluconic acid <=> ADP + 6-Phospho-D-gluconate (R01737, EC 2.7.1.12). Catalysed by gluconokinase: NCAS0B02520 (NCAS_0B02520).
- Formaldehyde => Formate. S-Formylglutathione + H2O <=> Formate + Glutathione (R00527, EC 3.1.2.12). Catalysed by S-formylglutathione hydrolase: NCAS0A09250 (NCAS_0A09250).
- Formaldehyde => Formate. S-(Hydroxymethyl)glutathione + NAD+ <=> S-Formylglutathione + NADH + H+ (R06983, EC 1.1.1.284). Catalysed by S-(hydroxymethyl)glutathione dehydrogenase / alcohol dehydrogenase: NCAS0A14160 (NCAS_0A14160).

[Modules complete in this genome]
- Serine biosynthesis, glycerate-3P => serine (M00020)
- Citrate cycle, first carbon oxidation, oxaloacetate => 2-oxoglutarate (M00010)
- Citrate cycle, second carbon oxidation, 2-oxoglutarate => oxaloacetate (M00011)
- Glyoxylate cycle (M00012)
- Glycolysis, core module involving three-carbon compounds (M00002)
- Pentose phosphate pathway (Pentose phosphate cycle) (M00004)
- PRPP biosynthesis, ribose-5P => PRPP (M00005)
- Pentose phosphate pathway, oxidative phase, glucose-6P => ribulose-5P (M00006)
- Glycolysis (Embden-Meyerhof pathway), glucose => pyruvate (M00001)
- Pentose phosphate pathway, non-oxidative phase, fructose-6P => ribose-5P (M00007)
- Citrate cycle (TCA cycle, Krebs cycle) (M00009)
- Glycine cleavage system (M00621)
- Pyruvate oxidation, pyruvate => acetyl-CoA (M00307)
